AGORA2 Escherichia coli DEC6C: Cell wall biosynthesis
Organism: Escherichia coli DEC6C
41 reactions and 37 genes.

1. R07384 (CDPEAS)
   CMP + 2 H+ + Plasmenylethanolamine <-> 1-Alkenyl-2-acylglycerol + CDP-ethanolamine(1-)  (cytosol)
   Genes: WP_000964131.1 or ECDEC6C_RS01355
   MetaNetX MNXR17268

2. Ethanolamine ammonia-lyase (ETHAAL), EC 4.3.1.7
   Ethanolamine -> Acetaldehyde + Ammonium  (cytosol)
   Genes: (WP_000769961.1 or ECDEC6C_RS15655) or (ECDEC6C_RS15650 or WP_000372316.1) or (ECDEC6C_RS07240 or WP_000423742.1)
   Rhea 15316; KEGG R00749; MetaNetX MNXR97968

3. Ethanolamine phosphorylase (ETHAP), EC 4.99.1.-
   Ethanolamine + phosphate -> (2-Aminoethyl)phosphonate + Hydrogen peroxide  (cytosol)
   Genes: ECDEC6C_RS20585
   MetaNetX MNXR15609

4. glucosamine-1-phosphate N-acetyltransferase (G1PACT), EC 2.3.1.157
   Acetyl-CoA + D-Glucosamine 1-phosphate -> N-Acetyl-D-glucosamine 1-phosphate + CoA + H+  (cytosol)
   Genes: 868162.3.4532_5_4.peg
   MetaNetX MNXR2417

5. glutamine synthetase (uaaAgld) (GLNSP1), EC 6.3.1.2
   ATP + Ammonium + Undecaprenyl-diphospho-N-acetylmuramoyl-(N-acetylglucosamine)-L-alanyl-D-glutamyl-L-lysyl-D-alanyl-D-alanine -> ADP + H+ + phosphate + Undecaprenyl-diphospho-N-acetylmuramoyl-(N-acetylglucosamine)-L-alanyl-D-glutaminyl-L-lysyl-D-alanyl-D-alanine  (cytosol)
   Genes: ECDEC6C_RS23300
   MetaNetX MNXR83019

6. 3-hydroxybutyryl-CoA dehydrogenase (HBCD), EC 1.1.1.157
   3-hydroxyadipyl-CoA + NAD+ -> 2 H+ + NADH + 3-Oxoadipyl-CoA  (cytosol)

7. Hexadecanoyl(palmitoyl)-glycerol-3-phosphate O-acyltransferase (HDG3PACT)
   Glycerol 3-phosphate + fa6coa,Iso-C16:0 CoA Isohexadecanoyl-CoA <-> 1-hexadecanoyl-sn-glycerol 3-phosphate + CoA  (cytosol)
   Genes: (WP_001272796.1 or ECDEC6C_RS24245) or (ECDEC6C_RS06965 and ECDEC6C_RS18985)
   MetaNetX MNXR80496

8. dTDP-4-oxo-6-deoxy-D-glucose isomerase (ODOGI)
   dTDP-4-dehydro-6-deoxy-alpha-D-glucose(2-) <-> dTDP-3-oxo-6-deoxy-alpha-D-glucose  (cytosol)
   Genes: WP_000187462.1

9. phosphoglucosamine mutase (PGAMT), EC 5.4.2.10
   D-Glucosamine 1-phosphate <-> D-Glucosamine 6-phosphate  (cytosol)
   Genes: 868162.3.3924_3.peg
   MetaNetX MNXR4183

10. Stearoyl-glycerol-3-phosphate O-acyltransferase (SGAT)
   Glycerol 3-phosphate + Stearoyl-CoA (n-C18:0CoA) -> 1-octadecanoyl-sn-glycerol 3-phosphate + CoA  (cytosol)
   Genes: (ECDEC6C_RS24245 or WP_001272796.1) or (ECDEC6C_RS06965 and ECDEC6C_RS18985)
   MetaNetX MNXR92341

11. Tetradecanoyl-CoA(myristoyl)-glycerol-3-phosphate O-acyltransferase (TDG3PACT)
   Glycerol 3-phosphate + Tetradecanoyl-CoA (n-C14:0CoA) <-> 1-tetradecanoyl-sn-glycerol 3-phosphate + CoA  (cytosol)
   Genes: (WP_001272796.1 or ECDEC6C_RS24245) or (ECDEC6C_RS06965 and ECDEC6C_RS18985)
   MetaNetX MNXR28660

12. dTDP-4-amino-4,6-dideoxy-D-glucose transaminase (TDPAGTA), EC 2.6.1.59
   dTDP-4-dehydro-6-deoxy-alpha-D-glucose(2-) + L-glutamate -> 2-Oxoglutarate + dTDP-4-amino-4,6-dideoxy-D-galactose  (cytosol)
   Genes: ECDEC6C_RS22880
   MetaNetX MNXR76035

13. dTDP-4-amino-4,6-dideoxy-D-glucose acetyltransferase (TDPADGAT), EC 2.3.1.210
   Acetyl-CoA + dTDP-4-amino-4,6-dideoxy-D-galactose -> CoA + dTDP-4-acetamido-4,6-dideoxy-D-galactose + H+  (cytosol)
   Genes: ECDEC6C_RS22875
   MetaNetX MNXR94268

14. DTDP-4-Dehydrorhamnose 3, 5-Epimerase (TDPDRE), EC 5.1.3.13
   dTDP-4-dehydro-6-deoxy-alpha-D-glucose(2-) -> dTDP-4-dehydro-6-deoxy-L-mannose(2-)  (cytosol)
   MetaNetX MNXR74752

15. TDP-4-keto-6-deoxyhexose 3,4-isomerase (TDPKDOHI)
   dTDP-4-oxo-2,6-dideoxy-L-mannose <-> dTDP 1-ester with 2,6-dideoxy-L-erythro-hexopyranos-3-ulose  (cytosol)
   Genes: WP_000187462.1

16. myristoyl-lipoteichoic acid synthesis (n=24), linked, N-acetylglucosamine substituted (TECA5S140), EC 2.7.8.-
   Myristoyllipoteichoic acid (n=24), linked, unsubstituted + 24 UDP-N-acetyl-alpha-D-glucosamine(2-) <-> 24 H+ + Myristoyllipoteichoic acid (n=24), linked, N-acetyl-D-glucosamine + 24 UDP  (cytosol)
   Genes: ECDEC6C_RS22845
   MetaNetX MNXR67455

17. palmitoyl-lipoteichoic acid synthesis (n=24), linked, N-acetylglucosamine substituted (TECA5S160), EC 2.7.8.-
   Palmitoyllipoteichoic acid (n=24), linked, unsubstituted + 24 UDP-N-acetyl-alpha-D-glucosamine(2-) <-> 24 H+ + Palmitoyllipoteichoic acid (n=24), linked, N-acetyl-D-glucosamine + 24 UDP  (cytosol)
   Genes: ECDEC6C_RS22845
   MetaNetX MNXR67454

18. stearoyl-lipoteichoic acid synthesis (n=24), linked, N-acetylglucosamine substituted (TECA5S180), EC 2.7.8.-
   Stearoyllipoteichoic acid (n=24), linked, unsubstituted + 24 UDP-N-acetyl-alpha-D-glucosamine(2-) <-> 24 H+ + Stearoyllipoteichoic acid (n=24), linked, N-acetyl-D-glucosamine + 24 UDP  (cytosol)
   Genes: ECDEC6C_RS22845
   MetaNetX MNXR67456

19. anteisopentadecanoyl-lipoteichoic acid synthesis (n=24), linked, N-acetylglucosamine substituted (TECA5SAI15), EC 2.7.8.-
   Anteisopentadecanoyllipoteichoic acid (n=24), linked, unsubstituted + 24 UDP-N-acetyl-alpha-D-glucosamine(2-) <-> Anteisopentadecanoyllipoteichoic acid (n=24), linked, N-acetyl-D-glucosamine + 24 H+ + 24 UDP  (cytosol)
   Genes: ECDEC6C_RS22845
   MetaNetX MNXR67461

20. anteisoheptadecanoyl-lipoteichoic acid synthesis (n=24), linked, N-acetylglucosamine substituted (TECA5SAI17), EC 2.7.8.-
   Anteisoheptadecanoyllipoteichoic acid (n=24), linked, unsubstituted + 24 UDP-N-acetyl-alpha-D-glucosamine(2-) <-> Anteisoheptadecanoyllipoteichoic acid (n=24), linked, N-acetyl-D-glucosamine + 24 H+ + 24 UDP  (cytosol)
   Genes: ECDEC6C_RS22845
   MetaNetX MNXR67458

21. isotetradecanoyl-lipoteichoic acid synthesis (n=24), linked, N-acetylglucosamine substituted (TECA5SI14), EC 2.7.8.-
   Isotetradecanoyllipoteichoic acid (n=24), linked, unsubstituted + 24 UDP-N-acetyl-alpha-D-glucosamine(2-) <-> 24 H+ + Isotetradecanoyllipoteichoic acid (n=24), linked, N-acetyl-D-glucosamine + 24 UDP  (cytosol)
   Genes: ECDEC6C_RS22845
   MetaNetX MNXR67459

22. isopentadecanoyl-lipoteichoic acid synthesis (n=24), linked, N-acetylglucosamine substituted (TECA5SI15), EC 2.7.8.-
   Isopentadecanoyllipoteichoic acid (n=24), linked, unsubstituted + 24 UDP-N-acetyl-alpha-D-glucosamine(2-) <-> 24 H+ + Isopentadecanoyllipoteichoic acid (n=24), linked, N-acetyl-D-glucosamine + 24 UDP  (cytosol)
   Genes: ECDEC6C_RS22845
   MetaNetX MNXR67460

23. isohexadecanoyl-lipoteichoic acid synthesis (n=24), linked, N-acetylglucosamine substituted (TECA5SI16), EC 2.7.8.-
   Isohexadecanoyllipoteichoic acid (n=24), linked, unsubstituted + 24 UDP-N-acetyl-alpha-D-glucosamine(2-) <-> 24 H+ + Isohexadecanoyllipoteichoic acid (n=24), linked, N-acetyl-D-glucosamine + 24 UDP  (cytosol)
   Genes: ECDEC6C_RS22845
   MetaNetX MNXR67462

24. isoheptadecanoyl-lipoteichoic acid synthesis (n=24), linked, N-acetylglucosamine substituted (TECA5SI17), EC 2.7.8.-
   Isoheptadecanoyllipoteichoic acid (n=24), linked, unsubstituted + 24 UDP-N-acetyl-alpha-D-glucosamine(2-) <-> 24 H+ + Isoheptadecanoyllipoteichoic acid (n=24), linked, N-acetyl-D-glucosamine + 24 UDP  (cytosol)
   Genes: ECDEC6C_RS22845
   MetaNetX MNXR67457

25. UDP-N-acetylenolpyruvoylglucosamine reductase (UAPGR), EC 1.1.1.158
   H+ + NADPH + UDP-N-acetyl-3-O-(1-carboxyvinyl)-D-glucosamine -> NADP+ + UDP-N-acetylmuramate  (cytosol)
   Genes: ECDEC6C_RS23845 or WP_001016699.1
   MetaNetX MNXR55988

26. UDP-N-acetylmuramoyl-L-alanine synthetase (UAMAS), EC 6.3.2.8
   L-alanine + ATP + UDP-N-acetylmuramate -> ADP + H+ + phosphate + UDP-N-acetylmuramoyl-L-alanine  (cytosol)
   Genes: ECDEC6C_RS01375 or (WP_000044843.1 or WP_000919231.1)
   MetaNetX MNXR55986

27. UDP-N-acetylmuramoyl-L-alanyl-D-glutamate synthetase (UAMAGS), EC 6.3.2.9
   ATP + D-Glutamate + UDP-N-acetylmuramoyl-L-alanine -> ADP + H+ + phosphate + UDP-N-acetylmuramoyl-L-alanyl-D-glutamate  (cytosol)
   Genes: ECDEC6C_RS01360
   MetaNetX MNXR5205

28. UDP-N-acetylmuramoyl-L-alanyl-D-glutamate:L-lysine ligase (AMAGLL)
   ATP + L-lysine + UDP-N-acetylmuramoyl-L-alanyl-D-glutamate <-> ADP + H+ + phosphate + UDP-N-acetylmuramoyl-L-alanyl-alpha-D-glutamyl-L-lysine  (cytosol)
   Genes: ECDEC6C_RS18170 or WP_000192748.1

29. UDP-N-acetylmuramoyl-L-alanyl-D-glutamyl-meso-2,6-diaminopimelate synthetase (UAAGDS), EC 6.3.2.13
   meso-2,6-Diaminoheptanedioate + ATP + UDP-N-acetylmuramoyl-L-alanyl-D-glutamate -> ADP + H+ + phosphate + UDP-N-acetylmuramoyl-L-alanyl-D-gamma-glutamyl-meso-2,6-diaminopimelate  (cytosol)
   Genes: ECDEC6C_RS01345
   MetaNetX MNXR5186

30. UDP-N-acetylmuramoyl-L-alanyl-D-glutamyl-meso-2,6-diaminopimeloyl-D-alanyl-D-alanine synthetase (UGMDDS), EC 6.3.2.15
   D-Alanyl-D-alanine + ATP + UDP-N-acetylmuramoyl-L-alanyl-D-gamma-glutamyl-meso-2,6-diaminopimelate -> ADP + H+ + phosphate + UDP-N-acetylmuramoyl-L-alanyl-D-glutamyl-meso-2,6-diaminopimeloyl-D-alanyl-D-alanine  (cytosol)
   MetaNetX MNXR5251

31. phospho-N-acetylmuramoyl-pentapeptide-transferase (meso-2,6-diaminopimelate) (PAPPT3), EC 2.7.8.13
   Undecaprenyl phosphate + UDP-N-acetylmuramoyl-L-alanyl-D-glutamyl-meso-2,6-diaminopimeloyl-D-alanyl-D-alanine -> Undecaprenyl-diphospho-N-acetylmuramoyl-L-alanyl-D-glutamyl-meso-2,6-diaminopimeloyl-D-alanyl-D-alanine + UMP  (cytosol)
   Genes: ECDEC6C_RS01355 or WP_000964131.1
   MetaNetX MNXR4101

32. UDP-N-acetylglucosamine-N-acetylmuramyl-(pentapeptide)pyrophosphoryl-undecaprenol N-acetylglucosamine transferase (UAGPT3), EC 2.4.1.227
   UDP-N-acetyl-alpha-D-glucosamine(2-) + Undecaprenyl-diphospho-N-acetylmuramoyl-L-alanyl-D-glutamyl-meso-2,6-diaminopimeloyl-D-alanyl-D-alanine -> H+ + Undecaprenyl-diphospho-N-acetylmuramoyl-(N-acetylglucosamine)-L-ala-D-glu-meso-2,6-diaminopimeloyl-D-ala-D-ala + UDP  (cytosol)
   Genes: ECDEC6C_RS01370
   MetaNetX MNXR55985

33. glutamine synthetase (uaagmda) (GLNSP3), EC 6.3.1.2
   ATP + Ammonium + Undecaprenyl-diphospho-N-acetylmuramoyl-(N-acetylglucosamine)-L-ala-D-glu-meso-2,6-diaminopimeloyl-D-ala-D-ala -> ADP + H+ + phosphate + Undecaprenyl-diphospho-N-acetylmuramoyl-(N-acetylglucosamine)-L-alanyl-D-glutaminyl-meso-2,6-diaminopimeloyl-D-alanyl-D-alanine  (cytosol)
   Genes: ECDEC6C_RS23300
   MetaNetX MNXR83021

34. Peptidoglycan subunit synthesis (PEPGLY)
   Peptidoglycan polymer (n-1 subunits) + H+ + Undecaprenyl-diphospho-N-acetylmuramoyl-(N-acetylglucosamine)-L-ala-D-glu-meso-2,6-diaminopimeloyl-D-ala-D-ala -> Peptidoglycan polymer (n subunits) + CO2 + Undecaprenyl diphosphate  (cytosol)
   Genes: ECDEC6C_RS20720 or ECDEC6C_RS01670
   MetaNetX MNXR67415

35. undecaprenyl-diphosphatase (UDCPDP), EC 3.6.1.27
   H2O + Undecaprenyl diphosphate -> H+ + phosphate + Undecaprenyl phosphate  (cytosol)
   Genes: WP_001281927.1 or WP_001295291.1 or ECDEC6C_RS18975
   MetaNetX MNXR55989

36. UDP-N-acetylglucosamine:undecaprenylphosphate N-acetylglucosamine -1-phosphate transferase (ACGAMT), EC 2.7.8.33
   UDP-N-acetyl-alpha-D-glucosamine(2-) + Undecaprenyl phosphate -> UMP + Undecaprenyl diphospho N-acetyl-glucosamine  (cytosol)
   Genes: ECDEC6C_RS22845
   MetaNetX MNXR81467

37. phospho-N-acetylmuramoyl-pentapeptide-transferase (gamma-glutamate) (PAPPT2), EC 2.7.8.13
   UDP-N-acetylmuramoyl-L-alanyl-gamma-D-glutamyl-L-lysyl-D-alanyl-D-alanine + Undecaprenyl phosphate -> Undecaprenyl-diphospho-N-acetylmuramoyl-L-alanyl-gamma-D-glutamyl-L-lysyl-D-alanyl-D-alanine + UMP  (cytosol)
   Genes: WP_000964131.1 or ECDEC6C_RS01355
   MetaNetX MNXR55822

38. UDP-N-acetylglucosamine-N-acetylmuramyl-(pentapeptide)pyrophosphoryl-undecaprenol N-acetylglucosamine transferase (UAGPT2), EC 2.4.1.227
   Undecaprenyl-diphospho-N-acetylmuramoyl-L-alanyl-gamma-D-glutamyl-L-lysyl-D-alanyl-D-alanine + UDP-N-acetyl-alpha-D-glucosamine(2-) -> H+ + Undecaprenyl-diphospho-N-acetylmuramoyl-(N-acetylglucosamine)-L-alanyl-gamma-D-glutamyl-L-lysyl-D-alanyl-D-alanine + UDP  (cytosol)
   Genes: ECDEC6C_RS01370
   MetaNetX MNXR55984

39. glutamine synthetase (uaaGgla) (GLNSP2), EC 6.3.1.2
   ATP + Ammonium + Undecaprenyl-diphospho-N-acetylmuramoyl-(N-acetylglucosamine)-L-alanyl-gamma-D-glutamyl-L-lysyl-D-alanyl-D-alanine -> ADP + H+ + phosphate + Undecaprenyl-diphospho-N-acetylmuramoyl-(N-acetylglucosamine)-L-alanyl-D-isoglutaminyl-L-lysyl-D-alanyl-D-alanine  (cytosol)
   Genes: ECDEC6C_RS23300
   MetaNetX MNXR83020

40. Undecaprenyl diphosphate synthase (UDCPDPS), EC 2.5.1.31
   Farnesyl diphosphate + 8 Isopentenyl diphosphate -> 8 Diphosphate + Undecaprenyl diphosphate  (cytosol)
   Genes: ECDEC6C_RS01790
   MetaNetX MNXR55990

41. URFGTT, EC 2.1.1.-
   2-Octaprenyl-6-methoxy-1,4-benzoquinone + S-Adenosyl-L-methionine -> 2-Octaprenyl-3-methyl-6-methoxy-1,4-benzoquinone + S-Adenosyl-L-homocysteine + H+  (cytosol)
   Genes: 868162.3.4622_13.peg
   MetaNetX MNXR56039

Genes: ECDEC6C_RS22845, ECDEC6C_RS18170, WP_000192748.1, WP_000964131.1, ECDEC6C_RS01355, WP_000769961.1, ECDEC6C_RS15655, ECDEC6C_RS15650, WP_000372316.1, ECDEC6C_RS07240, WP_000423742.1, ECDEC6C_RS20585, 868162.3.4532_5_4.peg, ECDEC6C_RS23300, WP_001272796.1, ECDEC6C_RS24245, ECDEC6C_RS06965, ECDEC6C_RS18985, WP_000187462.1, ECDEC6C_RS20720, ECDEC6C_RS01670, 868162.3.3924_3.peg, ECDEC6C_RS22875, ECDEC6C_RS22880, ECDEC6C_RS01345, ECDEC6C_RS01370, ECDEC6C_RS01360, ECDEC6C_RS01375, WP_000044843.1, WP_000919231.1, ECDEC6C_RS23845, WP_001016699.1, WP_001281927.1, WP_001295291.1, ECDEC6C_RS18975, ECDEC6C_RS01790, 868162.3.4622_13.peg